One subsystem of Zea_mays_SEED_model (pascalschlaepferprivate/fba_model_tests), a genome-scale metabolic model of an organism or community that the file does not name: 21 reactions.
The model file names no subsystems; reactions are grouped by the subsystem or pathway that their identifiers have in BiGG, VMH, KEGG or MetaCyc, so a group may be only a fragment of its pathway.

1. L-Alanine:2-oxoglutarate aminotransferase, EC 2.6.1.2
   2-Oxoglutarate + L-Alanine <-> Pyruvate + L-Glutamate  (mitochondria_0)
   Genes: unknown gene

2. L-Alanine:glyoxylate aminotransferase, EC 2.6.1.44
   L-Alanine + Glyoxalate <-> Pyruvate + Glycine  (mitochondria_0)
   Genes: unknown gene

3. L-Glutamate:ammonia ligase (ADP-forming), EC 6.3.1.2
   ATP + NH3 + L-Glutamate -> ADP + Phosphate + L-Glutamine + H+  (mitochondria_0)
   Genes: unknown gene

4. L-Aspartate:2-oxoglutarate aminotransferase, EC 2.6.1.1
   2-Oxoglutarate + L-Aspartate <-> L-Glutamate + Oxaloacetate  (mitochondria_0)
   Genes: unknown gene

5. 1 pyrroline 5 carboxylate dehydrogenase m0, EC 1.5.1.12
   2 H2O + NAD + 1-Pyrroline-5-carboxylate <-> NADH + L-Glutamate + H+  (mitochondria_0)
   Genes: unknown gene

6. L-Alanine:2-oxoglutarate aminotransferase, EC 2.6.1.2
   2-Oxoglutarate + L-Alanine <-> Pyruvate + L-Glutamate  (peroxisome_0)
   Genes: unknown gene

7. L-Alanine:glyoxylate aminotransferase, EC 2.6.1.44
   L-Alanine + Glyoxalate <-> Pyruvate + Glycine  (peroxisome_0)
   Genes: unknown gene

8. L-Aspartate:2-oxoglutarate aminotransferase, EC 2.6.1.1
   2-Oxoglutarate + L-Aspartate <-> L-Glutamate + Oxaloacetate  (peroxisome_0)
   Genes: unknown gene

9. L-Alanine:glyoxylate aminotransferase, EC 2.6.1.44
   L-Alanine + Glyoxalate <-> Pyruvate + Glycine  (stroma_0)
   Genes: unknown gene

10. L-Alanine:2-oxoglutarate aminotransferase, EC 2.6.1.2
   2-Oxoglutarate + L-Alanine <-> Pyruvate + L-Glutamate  (stroma_0)
   Genes: unknown gene

11. L-glutamate:NAD+ oxidoreductase (transaminating), EC 1.4.1.14
   NAD + 2 L-Glutamate <-> NADH + 2-Oxoglutarate + L-Glutamine + H+  (stroma_0)
   Genes: unknown gene

12. L-Aspartate:2-oxoglutarate aminotransferase, EC 2.6.1.1
   2-Oxoglutarate + L-Aspartate <-> L-Glutamate + Oxaloacetate  (stroma_0)
   Genes: unknown gene

13. L-Glutamate:ammonia ligase (ADP-forming), EC 6.3.1.2
   ATP + NH3 + L-Glutamate -> ADP + Phosphate + L-Glutamine + H+  (stroma_0)
   Genes: unknown gene

14. L-Citrulline:L-aspartate ligase (AMP-forming), EC 6.3.4.5
   ATP + L-Aspartate + Citrulline -> PPi + AMP + 2 H+ + L-Argininosuccinate  (stroma_0)
   Genes: unknown gene

15. 2 Nomega L argininosuccinate arginine lyase fumarate forming d0, EC 4.3.2.1
   L-Argininosuccinate <-> L-Arginine + Fumarate  (stroma_0)
   Genes: unknown gene

16. L-Glutamate:NADP+ oxidoreductase (deaminating), EC 1.4.1.3, 1.4.1.4
   H2O + NADP + L-Glutamate <-> NADPH + NH3 + 2-Oxoglutarate + H+  (cytosol_0)
   Genes: unknown gene

17. L-Alanine:2-oxoglutarate aminotransferase, EC 2.6.1.2
   2-Oxoglutarate + L-Alanine <-> Pyruvate + L-Glutamate  (cytosol_0)
   Genes: unknown gene

18. L-Glutamate:ammonia ligase (ADP-forming), EC 6.3.1.2
   ATP + NH3 + L-Glutamate -> ADP + Phosphate + L-Glutamine + H+  (cytosol_0)
   Genes: unknown gene

19. L-Glutamine amidohydrolase, EC 3.5.1.2, 3.5.1.38, 6.3.5.4
   H2O + L-Glutamine -> NH3 + L-Glutamate  (cytosol_0)
   Genes: unknown gene

20. L-Aspartate:2-oxoglutarate aminotransferase, EC 2.6.1.1
   2-Oxoglutarate + L-Aspartate <-> L-Glutamate + Oxaloacetate  (cytosol_0)
   Genes: unknown gene

21. L-aspartate:L-glutamine amido-ligase (AMP-forming), EC 6.3.5.4
   H2O + ATP + L-Aspartate + L-Glutamine -> PPi + AMP + L-Glutamate + 2 H+ + L-Asparagine  (cytosol_0)
   Genes: unknown gene

Subsystem: Alanine, aspartate and glutamate metabolism